One subsystem of GCA_000742135.1 (dienerlab/2026_strain_course), a genome-scale metabolic model of an organism or community that the file does not name: 12 reactions and 3 genes.

reaction | equation | compartment | EC | gene rule | PMID
rxn03391 | S-Adenosyl-L-methionine + 2-Hexaprenyl-6-methoxy-1,4-benzoquinone → H+ + S-Adenosyl-homocysteine + 2-Hexaprenyl-3-methyl-6-methoxy-1,4-benzoquinone | cytosol | 2.1.1.201 | KN046818_1_4811 | -
S-adenosyl-L-methionine:3-(all-trans-octaprenyl)benzene-1,2-diol 2-O-methyltransferase | S-Adenosyl-L-methionine + 2-Octaprenyl-6-hydroxyphenol ⇌ H+ + S-Adenosyl-homocysteine + 2-Octaprenyl-6-methoxyphenol | cytosol | 2.1.1.222 | KN046818_1_3958 | -
S-adenosyl-L-methionine:2-nonaprenyl-3-methyl-5-hydroxy-6-methoxy-1,4-benzoquinone 3-O-methyltransferase | S-Adenosyl-L-methionine + 3-Demethylubiquinone-9 ⇌ S-Adenosyl-homocysteine + Ubiquinone-9 | cytosol | 2.1.1.64 | KN046818_1_3958 | -
5-demethylubiquinone-8 methyltransferase | S-Adenosyl-L-methionine + 2-Octaprenyl-3-methyl-5-hydroxy-6-methoxy-1,4-benzoquinol ⇌ H+ + S-Adenosyl-homocysteine + Ubiquinol-8 | cytosol | 2.1.1.64 | KN046818_1_3958 | -
3-demethylubiquinone-9 3-o-methyltransferase | S-Adenosyl-L-methionine + 2-Octaprenyl-3-methyl-5-hydroxy-6-methoxy-1,4-benzoquinone ⇌ H+ + S-Adenosyl-homocysteine + Ubiquinone-8 | cytosol | 2.1.1.64 | KN046818_1_3958 | -
S-adenosyl-L-methionine:3-polyprenylcatechol 1-O-methyltransferase | S-Adenosyl-L-methionine + 3-Polyprenylcatechol ⇌ H+ + S-Adenosyl-homocysteine + 2-Polyprenyl-6-methoxyphenol | cytosol | 2.1.1.222 | KN046818_1_3958 | -
R08781 | S-Adenosyl-L-methionine + 2-Polyprenyl-3-methyl-5-hydroxy-6-methoxy-1,4-benzoquinone ⇌ H+ + S-Adenosyl-homocysteine + Q | cytosol | 2.1.1.64 | KN046818_1_3958 | -
rxn03397_c0 | S-Adenosyl-L-methionine + 2-Octaprenyl-6-methoxy-1,4-benzoquinone → H+ + S-Adenosyl-homocysteine + 2-Octaprenyl-3-methyl-6-methoxy-1,4-benzoquinone | cytosol | 2.1.1.201 | KN046818_1_4811 | -
rxn03894 | 4-Hydroxybenzoate + all-trans-Hexaprenyl diphosphate → PPi + H+ + 3-Hexaprenyl-4-hydroxybenzoate | cytosol | 2.5.1.39 | KN046818_1_314 | -
solanesyl-diphosphate:4-hydroxybenzoate nonaprenyltransferase | 4-Hydroxybenzoate + Solanesyl diphosphate → PPi + H+ + Nonaprenyl-4-hydroxybenzoate | cytosol | 2.5.1.39 | KN046818_1_314 | -
2-Octaprenyl-6-methoxy-benzoquinol methylase | S-Adenosyl-L-methionine + 2-Octaprenyl-6-methoxy-1,4-benzoquinol → H+ + S-Adenosyl-homocysteine + 2-Octaprenyl3-methyl-6-methoxy- 1,4-benzoquinol | cytosol | 2.1.1.201 | KN046818_1_4811 | -
R08774 | S-Adenosyl-L-methionine + 2-Polyprenyl-6-methoxy-1,4-benzoquinone → H+ + S-Adenosyl-homocysteine + 2-Polyprenyl-3-methyl-6-methoxy-1,4-benzoquinone | cytosol | 2.1.1.201 | KN046818_1_4811 | -

Subsystem: ubiquinol-10 biosynthesis (prokaryotic)